M11_S154.asm1 (Gibbons-Lab/2023_cdiff_venturelli): One carbon pool by folate
Organism: an organism or community that the file does not name
3 reactions and 3 genes.
The model file names no subsystems; reactions are grouped by the subsystem or pathway that their identifiers have in BiGG, VMH, KEGG or MetaCyc, so a group may be only a fragment of its pathway.

- N1-(5-Phospho-D-ribosyl)glycinamide + H2O + 5,10-Methenyltetrahydrofolate -> N2-Formyl-N1-(5-phospho-D-ribosyl)glycinamide + 2 H+ + 5,6,7,8-Tetrahydrofolate in the cytosol. FGFT_1, encoded by M11_S154_k141_130_24.
- S Aminomethyldihydrolipoylprotein CH6NS2X + 5,6,7,8-Tetrahydrofolate -> Dihydrolipolprotein H2S2X + 5,10-Methylenetetrahydrofolate + Ammonium in the cytosol. Glycine cleavage complex (EC 2.1.2.10), encoded by M11_S154_k141_69_4.
- Reduced ferredoxin + 3 H+ + 5,10-Methylenetetrahydrofolate -> 5-Methyltetrahydrofolate + Oxidized ferredoxin in the cytosol. MRF, encoded by M11_S154_k141_23_150.

Genes: M11_S154_k141_130_24, M11_S154_k141_69_4, M11_S154_k141_23_150